Organism: Homo sapiens
Category: Metabolic

## Description
A triglyceride (TG, triacylglycerol, TAG, or triacylglyceride) is an ester derived from glycerol and three fatty acids. Triglycerides are the main constituents of body fat in humans and other animals, as well as vegetable fat. They are also present in the blood to enable the bidirectional transference of adipose fat and blood glucose from the liver, and are a major component of human skin oils. (Wikipedia) De novo biosynthesis of triglycerides is also known as the phosphatidic acid pathway, and it is mainly associated with the liver and adipose tissue. All membrane-localized enzymes are coloured dark green in the image. First, dihydroxyacetone phosphate (or glycerone phosphate) from glycolysis is used by the cytosolic enzyme glycerol-3-phosphate dehydrogenase [NAD(+)] to synthesize sn-glycerol 3-phosphate. Second, the mitochondrial outer membrane enzyme glycerol-3-phosphate acyltransferase esterifies an acyl-group to the sn-1 position of sn-glycerol 3-phosphate to form 1-acyl-sn-glycerol 3-phosphate (lysophosphatidic acid or LPA). The next three steps are localized to the endoplasmic reticulum membrane. The enzyme 1-acyl-sn-glycerol-3-phosphate acyltransferase converts LPA into phosphatidic acid (1,2-diacyl-sn-glycerol 3-phosphate) by esterifying an acyl-group to the sn-2 position of the glycerol backbone. Next, magnesium-dependent phosphatidate phosphatase catalyzes the conversion of phosphatidic acid into diacylglycerol. Last, the enzyme diacylglycerol O-acyltransferase synthesizes triacylglycerol from diacylglycerol and a fatty acyl-CoA.

## Reactions and transport
1. NADH + Dihydroxyacetone phosphate + Hydrogen Ion => NAD + Glycerol 3-phosphate; enzyme: Glycerol-3-phosphate dehydrogenase [NAD(+)], cytoplasmic (GPD1)
2. Oleoyl-CoA + Glycerol 3-phosphate => Coenzyme A + LPA(18:1(9Z)/0:0); enzyme: Glycerol-3-phosphate acyltransferase 1, mitochondrial (GPAM)
3. LPA(18:1(9Z)/0:0) + Eicosatetraenoyl-CoA => Coenzyme A + PA(18:1(9Z)/20:4(8Z,11Z,14Z,17Z)); enzyme: 1-acyl-sn-glycerol-3-phosphate acyltransferase alpha (AGPAT1)
4. Water + PA(18:1(9Z)/20:4(8Z,11Z,14Z,17Z)) => DG(18:1(9Z)/20:4(8Z,11Z,14Z,17Z)/0:0) + Phosphate; enzyme: Phosphatidate phosphatase LPIN1 (LPIN1)
5. DG(18:1(9Z)/20:4(8Z,11Z,14Z,17Z)/0:0) + Erucoyl-CoA => Coenzyme A + TG(18:1(9Z)/20:4(8Z,11Z,14Z,17Z)/22:1(13Z)); enzyme: Diacylglycerol O-acyltransferase 1 (DGAT1)

## Linked pathways
Glycolysis via Dihydroxyacetone phosphate

## Proteins
Glycerol-3-phosphate acyltransferase 1, mitochondrial (GPAM, Q9HCL2); Glycerol-3-phosphate dehydrogenase [NAD(+)], cytoplasmic (GPD1, P21695); 1-acyl-sn-glycerol-3-phosphate acyltransferase alpha (AGPAT1, Q99943); Diacylglycerol O-acyltransferase 1 (DGAT1, O75907); Phosphatidate phosphatase LPIN1 (LPIN1, Q14693)

## Metabolites
Coenzyme A; DG(18:1(9Z)/20:4(8Z,11Z,14Z,17Z)/0:0); Dihydroxyacetone phosphate; Eicosatetraenoyl-CoA; Erucoyl-CoA; Glycerol 3-phosphate; Hydrogen Ion; LPA(18:1(9Z)/0:0); NAD; NADH; Oleoyl-CoA; PA(18:1(9Z)/20:4(8Z,11Z,14Z,17Z)); Phosphate; TG(18:1(9Z)/20:4(8Z,11Z,14Z,17Z)/22:1(13Z)); Water

## References
PMID 18238778, PMID 21873652, PMID 16214399, PMID 8944226, PMID 24549054, PMID 7772607, PMID 14702039, PMID 17974005

Pathway: De Novo Triacylglycerol Biosynthesis TG(18:1(9Z)/20:4(8Z,11Z,14Z,17Z)/22:1(13Z)) (SMP0022501, PW023376)